Galactose metabolism in an organism or community that the file does not name
Subsystem of S26_minglc_871_04-11-2021 (andreas-wagner-uzh/community-assembly-2022), a genome-scale metabolic model of an organism or community that the file does not name. It holds 4 reactions.
The model file names no subsystems; reactions are grouped by the subsystem or pathway that their identifiers have in BiGG, VMH, KEGG or MetaCyc, so a group may be only a fragment of its pathway.

reaction | equation | compartment | EC | gene rule | PMID
R03239: ITP:D-Tagatose 6-phosphate 1-phosphotransferase | ITP + tag6p-D <=> IDP + D-Tagatose 1,6-biphosphate | cytosol | - | - | -
R01069: D-Tagatose 1,6-bisphosphate triosephosphate lyase | D-Tagatose 1,6-biphosphate <=> Glycerone-phosphate + Glyceraldehyde3-phosphate | cytosol | - | - | -
R03034: D-Galactono-1,4-lactone hydroxyacylhydrolase | H2O + D-Galactono-1,4-lactone <=> galctn-D | cytosol | - | - | -
R08544: D-Galactose:NAD+ 1-oxidoreductase | NAD + gal <=> NADH + H+ + D-Galactono-1,5-lactone | cytosol | - | - | -